Transport, Golgi apparatus in an organism or community that the file does not name
Subsystem of HepG2model_modified (SysBioChalmers/EnzymeConstrained_humanModels), a genome-scale metabolic model of an organism or community that the file does not name. It holds 24 reactions and 16 genes.

reaction | equation | compartment | EC | gene rule | PMID
HMR_0731 | ceramide pool [cytosol] -> ceramide pool [Golgi apparatus] | several | - | - | -
HMR_0734 | PC-LD pool [cytosol] <-> PC-LD pool [Golgi apparatus] | several | - | - | -
HMR_0918 | UDP-galactose [cytosol] + UMP [Golgi apparatus] <-> UDP-galactose [Golgi apparatus] + UMP [cytosol] | several | - | SLC35A3 or SLC35D2 or SLC35B4 | -
HMR_4125 | UDP-xylose [cytosol] + UMP [Golgi apparatus] <-> UDP-xylose [Golgi apparatus] + UMP [cytosol] | several | - | SLC35B4 | -
HMR_7204 | UDP-glucuronate [cytosol] + UMP [Golgi apparatus] <-> UDP-glucuronate [Golgi apparatus] + UMP [cytosol] | several | - | - | -
HMR_7433 | UDP-N-acetyl-D-galactosamine [cytosol] + UMP [Golgi apparatus] <-> UDP-N-acetyl-D-galactosamine [Golgi apparatus] + UMP [cytosol] | several | - | SLC35A2 | -
HMR_7434 | UDP-N-acetylglucosamine [cytosol] + UMP [Golgi apparatus] <-> UDP-N-acetylglucosamine [Golgi apparatus] + UMP [cytosol] | several | - | SLC35D2 | -
HMR_7201 | Xyl-L-Ser [endoplasmic reticulum] -> Xyl-L-Ser [Golgi apparatus] | several | - | - | -
HMR_7435 | UDP-N-acetylglucosamine [cytosol] -> UDP-N-acetylglucosamine [Golgi apparatus] | several | - | - | -
HMR_7675 | glucose [cytosol] <-> glucose [Golgi apparatus] | several | - | SLC2A1 | -
HMR_7693 | CMP [Golgi apparatus] + CMP-N-acetylneuraminate [cytosol] <-> CMP [cytosol] + CMP-N-acetylneuraminate [Golgi apparatus] | several | - | SLC35A1 | -
HMR_7733 | GDP-L-fucose [cytosol] + GMP [Golgi apparatus] <-> GDP-L-fucose [Golgi apparatus] + GMP [cytosol] | several | - | SLC35C1 | -
HMR_7740 | PAPS [cytosol] <-> PAPS [Golgi apparatus] | several | - | SLC35B2 | -
HMR_7743 | GDP [cytosol] + H+ [cytosol] <-> GDP [Golgi apparatus] + H+ [Golgi apparatus] | several | - | KPNA6 or XPO7 or XPO6 | -
HMR 8084 | cGMP [cytosol] <-> cGMP [Golgi apparatus] | several | - | - | -
HMR 8086 | cAMP [cytosol] <-> cAMP [Golgi apparatus] | several | - | - | -
HMR_8146 | glucosylceramide pool [cytosol] <-> glucosylceramide pool [Golgi apparatus] | several | - | COL4A3BP | -
HMR_8193 | N-acetylgalactosamine [cytosol] <-> N-acetylgalactosamine [Golgi apparatus] | several | - | - | -
HMR_8199 | alpha-GalNAc-globoside [cytosol] <-> alpha-GalNAc-globoside [Golgi apparatus] | several | - | - | -
HMR_8205 | D-galactosyl-N-acylsphingosine [cytosol] <-> D-galactosyl-N-acylsphingosine [Golgi apparatus] | several | - | - | -
HMR_8207 | sulfatide galactocerebroside [cytosol] <-> sulfatide galactocerebroside [Golgi apparatus] | several | - | - | -
HMR_8496 | acetate [cytosol] <-> acetate [Golgi apparatus] | several | - | SLC16A13 | -
HMR 1916 | cholesterol [cytosol] <-> cholesterol [Golgi apparatus] | several | - | HDLBP or NPC1 | -
HMR_8661 | ATP [cytosol] + cholesterol [Golgi apparatus] + H2O [cytosol] -> ADP [cytosol] + cholesterol [cytosol] + Pi [cytosol] | several | - | ABCA1 | -

Genes: SLC35A3, SLC35D2, SLC35B4, HDLBP, NPC1, SLC35A2, SLC2A1, SLC35A1, SLC35C1, SLC35B2, KPNA6, XPO7, XPO6, COL4A3BP, SLC16A13, ABCA1